A. niger genome-scale model (opencobra/cobratoolbox): Tryptophan degradation
Organism: an organism or community that the file does not name
5 reactions.

1. Indoleamine 2,3-dioxygenases, Tryptophan 2,3-dioxygenase, EC 1.13.11.11
   Oxygen + L-Tryptophan -> L-Formylkynurenine  (cytoplasm)

2. Kynurenine formamidase (formamidase), EC 3.5.1.49
   L-Formylkynurenine + H2O -> Formate + L-Kynurenine  (cytoplasm)

3. Kynureninase, EC 3.7.1.3
   H2O + L-Kynurenine -> L-Alanine + Anthranilate  (cytoplasm)

4. anthranilate 3-monooxygenase (deaminating), EC 1.14.13.35
   Anthranilate + NADPH + Oxygen <-> 2,3-dihydroxybenzoate + NADP(+) + NH3  (cytoplasm)

5. 2,3-Dihydroxybenzoate carboxylyase (dhbD), EC 4.1.1.46
   2,3-dihydroxybenzoate -> Catechol + CO2  (cytoplasm)